One subsystem of iHsaEC21_clean (MSBIDynamics/HMPV-Host-VBOF), a genome-scale metabolic model of an organism or community that the file does not name: 4 reactions and 3 genes.
The model file names no subsystems; reactions are grouped by the subsystem or pathway that their identifiers have in BiGG, VMH, KEGG or MetaCyc, so a group may be only a fragment of its pathway.

1. RXN-9023, EC 2.4.1.25
   an alpha-limit dextrin ⇌ a alpha-limit dextrin with short branches  (CCO-CYTOSOL)
   Genes: AGL [HS08717]

2. 3.2.1.33-RXN
   a alpha-limit dextrin with short branches + H2O ⇌ a debranched alpha-limit dextrin + D-glucopyranose  (CCO-CYTOSOL)
   Genes: AGL [HS08717]

3. RXN-9024, EC 3.2.1.3
   a debranched alpha-limit dextrin + H2O ⇌ D-glucopyranose  (CCO-CYTOSOL)
   Genes: GAA [HS10282] or MGAM [HS11348]

4. RXN-19947, EC 2.4.1.25, 3.2.1.33
   an alpha-limit dextrin ⇌ a debranched alpha-limit dextrin  (CCO-CYTOSOL)
   Genes: AGL [HS08717]

Subsystem: glycogen degradation II